AGORA2 Escherichia coli 90 0039: Ubiquinone and other terpenoid-quinone biosynthesis
Organism: Escherichia coli 90 0039
28 reactions and 18 genes.

1. oxidoreductase (2OMMBOX), EC 1.14.13.-
   2-Octaprenyl-3-methyl-6-methoxy-1,4-benzoquinone + NADPH + O2 => H2O + NADP+ + 2-Octaprenyl-3-methyl-5-hydroxy-6-methoxy-1,4-benzoquinone  (cytosol)
   Genes: 1005401.3.727_16.peg
   MetaNetX MNXR60025

2. 3-demethylubiquinone-9 3-o-methyltransferase (DMQMT2), EC 2.1.1.64
   S-Adenosyl-L-methionine + 2-Octaprenyl-3-methyl-5-hydroxy-6-methoxy-1,4-benzoquinone <=> S-Adenosyl-L-homocysteine + Ubiquinone-8  (cytosol)
   Genes: 1005401.3.2851_11.peg or 1005401.3.2851_11.peg
   MetaNetX MNXR85363

3. S-adenosylmethione,2-demthylmenaquinone methyltransferase (menaquinone 7) (AMMQT72)
   S-Adenosyl-L-homocysteine + Menaquinol 7 + NADP+ => 2-Demethylmenaquinone 7 + S-Adenosyl-L-methionine + NADPH  (cytosol)
   MetaNetX MNXR93929

4. 1,4-dihydroxy-2-naphthoate polyprenyltransferase (DHNAOT7), EC 2.5.1.74
   2-Demethylmenaquinone 7 + CO2 + NADH + Diphosphate => 1,4-Dihydroxy-2-naphthoate + all-trans-Heptaprenyl diphosphate + NAD+  (cytosol)
   MetaNetX MNXR79883

5. 1,4-dihydroxy-2-naphthoate octaprenyltransferase (EC 2.5.1.74) (DHNAOPT)
   1,4-Dihydroxy-2-naphthoate + Phytyl diphosphate <=> CO2 + Demethylphylloquinone + H+ + Diphosphate  (cytosol)
   Genes: WP_001308187.1
   MetaNetX MNXR74896

6. 1,4-dihydroxy-2-naphthoate octaprenyltransferase (DHNAOT)
   1,4-Dihydroxy-2-naphthoate + all-trans-Octaprenyl diphosphate => 2-Demethylmenaquinone 8 + CO2 + H+ + Diphosphate  (cytosol)
   Genes: 1005401.3.4706.peg

7. S-adenosylmethione:2-demthylmenaquinone methyltransferase (menaquinone 8) (AMMQT8r)
   2-Demethylmenaquinone 8 + S-Adenosyl-L-methionine <=> S-Adenosyl-L-homocysteine + H+ + Menaquinone 8  (cytosol)
   Genes: 1005401.3.4601.peg
   MetaNetX MNXR68360

8. 1,4-dihydroxy-2-naphthoate octaprenyltransferase (DHNAOT4), EC 2.5.1.74
   1,4-Dihydroxy-2-naphthoate + H+ + all-trans-Octaprenyl diphosphate => 2-Demethylmenaquinol 8 + CO2 + Diphosphate  (cytosol)
   Genes: WP_001308187.1
   MetaNetX MNXR55224

9. S-adenosylmethione:2-demthylmenaquinole methyltransferase (menaquinone 8) (AMMQLT8), EC 2.1.1.163
   2-Demethylmenaquinol 8 + S-Adenosyl-L-methionine => S-Adenosyl-L-homocysteine + H+ + Menaquinol 8  (cytosol)
   MetaNetX MNXR710

10. 3-Dimethylubiquinonol 3-methyltransferase (DMQMT), EC 2.1.1.64
   2-Octaprenyl-3-methyl-5-hydroxy-6-methoxy-1,4-benzoquinol + S-Adenosyl-L-methionine => S-Adenosyl-L-homocysteine + H+ + Ubiquinol-8  (cytosol)
   MetaNetX MNXR1632

11. 2-octaprenyl-6-hydroxyphenol methylase (OHPHM), EC 2.1.1.222, 2.1.1.64
   2-Octaprenyl-6-hydroxyphenol + S-Adenosyl-L-methionine => 2-Octaprenyl-6-methoxyphenol + S-Adenosyl-L-homocysteine + H+  (cytosol)
   Genes: 1005401.3.2851_11.peg or 1005401.3.2851_11.peg
   MetaNetX MNXR3953

12. 2-octaprenyl-6-methoxyphenol hydroxylase (2OMPHH), EC 1.14.13.-
   2-Octaprenyl-6-methoxyphenol + O2 => 2-Octaprenyl-6-methoxy-1,4-benzoquinone + H2O  (cytosol)
   Genes: 1005401.3.3583.peg
   MetaNetX MNXR80794

13. 2-octaprenyl-6-methoxyphenol hydroxylase (anaerobic) (OMPHHX3), EC 1.14.13.-
   2-Octaprenyl-6-methoxyphenol + 2 ATP + 3 H2O + NAD+ => 2-Octaprenyl-6-methoxy-1,4-benzoquinol + 2 ADP + 3 H+ + NADH + 2 phosphate  (cytosol)

14. 2-Octaprenyl-6-methoxy-benzoquinol methylase (OMBZLM), EC 2.1.1.201
   2-Octaprenyl-6-methoxy-1,4-benzoquinol + S-Adenosyl-L-methionine => 2-Octaprenyl-3-methyl-6-methoxy- 1,4-benzoquinol + S-Adenosyl-L-homocysteine + H+  (cytosol)
   MetaNetX MNXR69584

15. 2-Octaprenyl-3-methyl-6-methoxy-1,4-benzoquinol hydroxylase (anaerobic) (OMMBLHX3), EC 1.14.13.-
   2-Octaprenyl-3-methyl-6-methoxy- 1,4-benzoquinol + 2 ATP + 3 H2O + NAD+ => 2-Octaprenyl-3-methyl-5-hydroxy-6-methoxy-1,4-benzoquinol + 2 ADP + 3 H+ + NADH + 2 phosphate  (cytosol)
   MetaNetX MNXR69587

16. Chorismate pyruvate lyase (CHRPL), EC 4.1.3.40
   chorismate => 4-hydroxybenzoate + Pyruvate  (cytosol)
   Genes: 1005401.3.4819_1.peg
   MetaNetX MNXR1161

17. Hydroxybenzoate octaprenyltransferase (HBZOPT), EC 2.5.1.39
   4-hydroxybenzoate + all-trans-Octaprenyl diphosphate => 3-Octaprenyl-4-hydroxybenzoate + Diphosphate  (cytosol)
   Genes: 1005401.3.4820_4.peg
   MetaNetX MNXR55621

18. Octaprenyl-hydroxybenzoate decarboxylase (OPHBDC), EC 4.1.1.-
   3-Octaprenyl-4-hydroxybenzoate + H+ => 2-Octaprenylphenol + CO2  (cytosol)
   Genes: 1005401.3.4609_6.peg
   MetaNetX MNXR3978

19. 2-Octaprenylphenol hydroxylase (anaerobic) (OPHHX3)
   2-Octaprenylphenol + 2 ATP + 3 H2O + NAD+ => 2-Octaprenyl-6-hydroxyphenol + 2 ADP + 3 H+ + NADH + 2 phosphate  (cytosol)
   MetaNetX MNXR3981

20. 2 succinyl 6 hydroxy 2 4 cyclohexadiene 1 carboxylate synthase (2S6HCC), EC 4.2.99.20, 2.2.1.9
   2-Oxoglutarate + H+ + Isochorismate <=> 2-Succinyl-6-hydroxy-2,4-cyclohexadiene-1-carboxylate + CO2 + Pyruvate  (cytosol)
   MetaNetX MNXR27537

21. O-succinylbenzoate-CoA synthase (SUCBZS), EC 4.2.1.-
   2-Succinyl-6-hydroxy-2,4-cyclohexadiene-1-carboxylate => H2O + o-Succinylbenzoate  (cytosol)
   Genes: 1005401.3.2885.peg
   MetaNetX MNXR4945

22. o-succinylbenzoate-CoA ligase (SUCBZL), EC 6.2.1.26
   ATP + CoA + o-Succinylbenzoate => AMP + Diphosphate + O-Succinylbenzoyl-CoA  (cytosol)
   Genes: 1005401.3.2884.peg
   MetaNetX MNXR4944

23. 1,4-dihydroxy-2-naphthoyl-CoA synthase (DHNAS)
   H+ + O-Succinylbenzoyl-CoA => 1,4-Dihydroxy-2-naphthoyl-CoA + H2O  (cytosol)
   Genes: BC82_RS11720

24. 1,4-dihydroxy-2-naphthoyl-CoA hydrolase (NCOAH)
   1,4-Dihydroxy-2-naphthoyl-CoA + H2O => CoA + 1,4-Dihydroxy-2-naphthoate + H+  (cytosol)
   Genes: 1005401.3.2099.peg

25. naphthoate synthase (NPHS), EC 4.1.3.36
   O-Succinylbenzoyl-CoA => CoA + 1,4-Dihydroxy-2-naphthoate  (cytosol)
   Genes: 1005401.3.2886.peg
   MetaNetX MNXR3857

26. isochorismate synthase (ICHORS), EC 5.4.99.6
   chorismate <=> Isochorismate  (cytosol)
   Genes: 1005401.3.651.peg or 1005401.3.2889.peg
   MetaNetX MNXR3070

27. 2-succinyl-5-enolpyruvyl-6-hydroxy-3-cyclohexene-1-carboxylic-acid synthase (SEPHCHS), EC 2.2.1.9
   2-Oxoglutarate + H+ + Isochorismate => 2-Succinyl-5-enolpyruvyl-6-hydroxy-3-cyclohexene-1-carboxylate + CO2  (cytosol)
   Genes: 1005401.3.2888.peg
   MetaNetX MNXR57284

28. 2-succinyl-6-hydroxy-2,4-cyclohexadiene-1-carboxylate synthase (SHCHCS3), EC 4.2.99.20
   2-Succinyl-5-enolpyruvyl-6-hydroxy-3-cyclohexene-1-carboxylate => 2-Succinyl-6-hydroxy-2,4-cyclohexadiene-1-carboxylate + Pyruvate  (cytosol)
   Genes: 1005401.3.2887.peg
   MetaNetX MNXR57288